Cardiolipin Biosynthesis CL(16:0/18:1(11Z)/18:2(9Z,12Z)/22:1(13Z)) (SMP0098530, PW099553)

Organism: Drosophila melanogaster
Category: Metabolic

Summary
Cardiolipin (CL) is an important component of the inner mitochondrial membrane where it constitutes about 20% of the total lipid composition. It is essential for the optimal function of numerous enzymes that are involved in mitochondrial energy metabolism (Wikipedia). Cardiolipin biosynthesis occurs mainly in the mitochondria, but there also exists an alternative synthesis route for CDP-diacylglycerol that takes place in the endoplasmic reticulum. This second route may supplement this pathway. All membrane-localized enzymes are coloured dark green in the image. First, dihydroxyacetone phosphate (or glycerone phosphate) from glycolysis is used by the cytosolic enzyme glycerol-3-phosphate dehydrogenase [NAD(+)] to synthesize sn-glycerol 3-phosphate. Second, the mitochondrial outer membrane enzyme glycerol-3-phosphate acyltransferase esterifies an acyl-group to the sn-1 position of sn-glycerol 3-phosphate to form 1-acyl-sn-glycerol 3-phosphate (lysophosphatidic acid or LPA). Third, the enzyme 1-acyl-sn-glycerol-3-phosphate acyltransferase converts LPA into phosphatidic acid (PA or 1,2-diacyl-sn-glycerol 3-phosphate) by esterifying an acyl-group to the sn-2 position of the glycerol backbone. PA is then transferred to the inner mitochondrial membrane to continue cardiolipin synthesis. Fourth, magnesium-dependent phosphatidate cytidylyltransferase catalyzes the conversion of PA into CDP-diacylglycerol. Fifth, CDP-diacylglycerol--glycerol-3-phosphate 3-phosphatidyltransferase synthesizes phosphatidylglycerophosphate (PGP). Sixth, phosphatidylglycerophosphatase and protein-tyrosine phosphatase dephosphorylates PGP to form phosphatidylglycerol (PG). Last, cardiolipin synthase catalyzes the synthesis of cardiolipin by transferring a phosphatidyl group from a second CDP-diacylglycerol to PG. It requires a divalent metal cation cofactor.

Reactions and transport
1. NADH + Dihydroxyacetone phosphate + Hydrogen Ion => NAD + Glycerol 3-phosphate; catalysed by Glycerol-3-phosphate dehydrogenase [NAD(+)], cytoplasmic (Gpdh)
2. Palmityl-CoA + Glycerol 3-phosphate => Coenzyme A + LPA(16:0/0:0); catalysed by BcDNA.GH07066 (mino)
3. LPA(16:0/0:0) + cis-Vaccenoyl-CoA => Coenzyme A + PA(16:0/18:1(11Z)); catalysed by 1-acyl-sn-glycerol-3-phosphate acyltransferase (Agpat1)
4. Transport: PA(16:0/18:1(11Z)) [Mitochondrial Outer Membrane] => PA(16:0/18:1(11Z)) [Mitochondrial Inner Membrane]
5. Cytidine triphosphate + PA(16:0/18:1(11Z)) => CDP-DG(16:0/18:1(11Z)) + Pyrophosphate; catalysed by Phosphatidate cytidylyltransferase (CdsA-RA); EC 2.7.7.41
6. CDP-DG(16:0/18:1(11Z)) + Glycerol 3-phosphate => Cytidine monophosphate + PGP(16:0/18:1(11Z)); catalysed by CDP-diacylglycerol--glycerol-3-phosphate 3-phosphatidyltransferase (PL D); EC 2.7.8.5
7. Water + PGP(16:0/18:1(11Z)) => PG(16:0/18:1(11Z)) + Phosphate; catalysed by Phosphatidylglycerophosphatase and protein-tyrosine phosphatase 1 (PTPMT1)
8. CDP-DG(18:2(9Z,12Z)/22:1(13Z)) + PG(16:0/18:1(11Z)) => Cytidine monophosphate + CL(16:0/18:1(11Z)/18:2(9Z,12Z)/22:1(13Z)); catalysed by Probable cardiolipin synthase (CMP-forming) (CLS)

Linked pathways
Glycolysis via Dihydroxyacetone phosphate

Proteins
Phosphatidate cytidylyltransferase (CdsA-RA, B6IDT4); BcDNA.GH07066 (mino, Q9Y137); 1-acyl-sn-glycerol-3-phosphate acyltransferase (Agpat1, Q9VYJ4); Glycerol-3-phosphate dehydrogenase [NAD(+)], cytoplasmic (Gpdh, Q9VML0); CDP-diacylglycerol--glycerol-3-phosphate 3-phosphatidyltransferase (PL D, Q9VE36); Phosphatidylglycerophosphatase and protein-tyrosine phosphatase 1 (PTPMT1, Q9VCI6); Probable cardiolipin synthase (CMP-forming) (CLS, Q9VBN4)

Metabolites
CDP-DG(16:0/18:1(11Z)); CDP-DG(18:2(9Z,12Z)/22:1(13Z)); CL(16:0/18:1(11Z)/18:2(9Z,12Z)/22:1(13Z)); Coenzyme A; Cytidine monophosphate; Cytidine triphosphate; Dihydroxyacetone phosphate; Glycerol 3-phosphate; Hydrogen Ion; LPA(16:0/0:0); NAD; NADH; PA(16:0/18:1(11Z)); PG(16:0/18:1(11Z)); PGP(16:0/18:1(11Z)); Palmityl-CoA; Phosphate; Pyrophosphate; Water; cis-Vaccenoyl-CoA